A KEGG organism pathway
Organism: Pseudomonas sp. W03 (Prokaryotes > Bacteria > other Gammaproteobacteria > Pseudomonas)
Projected from a reference pathway through KEGG orthologs, so not all of it need apply to this organism.

Reaction sequence 1
1) Acetyl-CoA + Oxaloacetate <=> Citrate. Citrate + CoA <=> Acetyl-CoA + H2O + Oxaloacetate (R00351, EC 2.3.3.1, 2.3.3.5). Catalysed by citrate synthase: gltA (SD196_16640), SD196_17215; 2-methylcitrate synthase: prpC (SD196_04105).
2) Citrate <=> Isocitrate. Citrate <=> cis-Aconitate + H2O (R01325, EC 4.2.1.3). Catalysed by aconitate hydratase 2 / 2-methylisocitrate dehydratase: acnB (SD196_10840); aconitate hydratase A / 2-methylisocitrate dehydratase: acnA (SD196_17620). Then: Isocitrate <=> cis-Aconitate + H2O (R01900, EC 4.2.1.3). Catalysed by aconitate hydratase 2 / 2-methylisocitrate dehydratase: acnB; aconitate hydratase A / 2-methylisocitrate dehydratase: acnA. Alternatively: Citrate <=> Isocitrate (R01324, EC 4.2.1.3). Catalysed by aconitate hydratase 2 / 2-methylisocitrate dehydratase: acnB; aconitate hydratase A / 2-methylisocitrate dehydratase: acnA.
3) Isocitrate => 2-Oxoglutarate. Isocitrate + NADP+ <=> Oxalosuccinate + NADPH + H+ (R01899, EC 1.1.1.42). Catalysed by isocitrate dehydrogenase: icd (SD196_16330), SD196_16335. Then: Oxalosuccinate <=> 2-Oxoglutarate + CO2 (R00268, EC 1.1.1.42). Catalysed by isocitrate dehydrogenase: icd, SD196_16335. Alternatively: Isocitrate + NADP+ <=> 2-Oxoglutarate + CO2 + NADPH + H+ (R00267, EC 1.1.1.42). Catalysed by isocitrate dehydrogenase: icd, SD196_16335.
4) 2-Oxoglutarate + Enzyme N6-(lipoyl)lysine => [Dihydrolipoyllysine-residue succinyltransferase] S-succinyldihydrolipoyllysine. 2-Oxoglutarate + Thiamin diphosphate <=> 3-Carboxy-1-hydroxypropyl-ThPP + CO2 (R00621, EC 1.2.4.2). Catalysed by 2-oxoglutarate dehydrogenase E1 component: SD196_16615. Then: 3-Carboxy-1-hydroxypropyl-ThPP + Enzyme N6-(lipoyl)lysine <=> [Dihydrolipoyllysine-residue succinyltransferase] S-succinyldihydrolipoyllysine + Thiamin diphosphate (R03316, EC 1.2.4.2). Catalysed by 2-oxoglutarate dehydrogenase E1 component: SD196_16615. Alternatively: 2-Oxoglutarate + Enzyme N6-(lipoyl)lysine <=> [Dihydrolipoyllysine-residue succinyltransferase] S-succinyldihydrolipoyllysine + CO2 (R01700, EC 1.2.4.2). Catalysed by 2-oxoglutarate dehydrogenase E1 component: SD196_16615.
5) [Dihydrolipoyllysine-residue succinyltransferase] S-succinyldihydrolipoyllysine <=> Succinyl-CoA + Enzyme N6-(dihydrolipoyl)lysine. Succinyl-CoA + Enzyme N6-(dihydrolipoyl)lysine <=> CoA + [Dihydrolipoyllysine-residue succinyltransferase] S-succinyldihydrolipoyllysine (R02570, EC 2.3.1.61). Catalysed by 2-oxoglutarate dehydrogenase E2 component (dihydrolipoamide succinyltransferase): odhB (SD196_16610).
6) Enzyme N6-(dihydrolipoyl)lysine <=> Enzyme N6-(lipoyl)lysine. Enzyme N6-(dihydrolipoyl)lysine + NAD+ <=> Enzyme N6-(lipoyl)lysine + NADH + H+ (R07618, EC 1.8.1.4). Catalysed by dihydrolipoyl dehydrogenase: lpdA (SD196_11630), lpdA (SD196_15735), lpdA (SD196_16605).
7) Succinyl-CoA <=> Succinate. ATP + Succinate + CoA <=> ADP + Orthophosphate + Succinyl-CoA (R00405, EC 6.2.1.5). Catalysed by succinyl-CoA synthetase alpha subunit: sucD (SD196_16595); succinyl-CoA synthetase beta subunit: sucC (SD196_16600). Alternatively: Succinyl-CoA + Acetate <=> Acetyl-CoA + Succinate (R10343, EC 2.8.3.18). Catalysed by succinyl-CoA:acetate CoA-transferase: SD196_00480.
8) Succinate <=> Fumarate. Quinone + Succinate <=> Hydroquinone + Fumarate (R02164, EC 1.3.5.1). Catalysed by succinate dehydrogenase flavoprotein subunit: sdhA (SD196_16625); succinate dehydrogenase iron-sulfur subunit: SD196_16620; succinate dehydrogenase cytochrome b subunit: sdhC (SD196_16635); succinate dehydrogenase membrane anchor subunit: sdhD (SD196_16630).
9) Fumarate <=> (S)-Malate. (S)-Malate <=> Fumarate + H2O (R01082, EC 4.2.1.2). Catalysed by fumarate hydratase, class I: SD196_22455; fumarate hydratase, class II: SD196_19840.
10) (S)-Malate => Oxaloacetate. (S)-Malate + NAD+ <=> Oxaloacetate + NADH + H+ (R00342, EC 1.1.1.37). Catalysed by malate dehydrogenase: SD196_05965. Alternatively: (S)-Malate + Quinone <=> Oxaloacetate + Hydroquinone (R00361, EC 1.1.5.4). Catalysed by malate dehydrogenase (quinone): mqo (SD196_14365), mqo (SD196_22300).

Reaction sequence 2
1) Pyruvate + Thiamin diphosphate => 2-(alpha-Hydroxyethyl)thiamine diphosphate. Pyruvate + Thiamin diphosphate <=> 2-(alpha-Hydroxyethyl)thiamine diphosphate + CO2 (R00014, EC 1.2.4.1). Catalysed by pyruvate dehydrogenase E1 component: aceE (SD196_17505), aceE (SD196_24750).
2) 2-(alpha-Hydroxyethyl)thiamine diphosphate + Enzyme N6-(lipoyl)lysine <=> [Dihydrolipoyllysine-residue acetyltransferase] S-acetyldihydrolipoyllysine + Thiamin diphosphate (R03270, EC 1.2.4.1). Catalysed by pyruvate dehydrogenase E1 component: aceE.
3) [Dihydrolipoyllysine-residue acetyltransferase] S-acetyldihydrolipoyllysine <=> Acetyl-CoA + Enzyme N6-(dihydrolipoyl)lysine. Acetyl-CoA + Enzyme N6-(dihydrolipoyl)lysine <=> CoA + [Dihydrolipoyllysine-residue acetyltransferase] S-acetyldihydrolipoyllysine (R02569, EC 2.3.1.12). Catalysed by pyruvate dehydrogenase E2 component (dihydrolipoyllysine-residue acetyltransferase): aceF (SD196_17510), aceF (SD196_24755).
- Alternative to steps 1-3: Pyruvate => Acetyl-CoA. Pyruvate + CoA + NAD+ <=> Acetyl-CoA + CO2 + NADH + H+ (R00209, EC 1.2.1.104). Catalysed by pyruvate dehydrogenase E1 component: aceE; dihydrolipoyl dehydrogenase: lpdA; pyruvate dehydrogenase E2 component (dihydrolipoyllysine-residue acetyltransferase): aceF.
4) Enzyme N6-(dihydrolipoyl)lysine <=> Enzyme N6-(lipoyl)lysine. Reaction R07618 (lpdA), as in step 6 of reaction sequence 1.

Further reactions
- Oxaloacetate => Phosphoenolpyruvate. ATP + Oxaloacetate <=> ADP + Phosphoenolpyruvate + CO2 (R00341, EC 4.1.1.49). Catalysed by phosphoenolpyruvate carboxykinase (ATP): SD196_25645.
- Pyruvate => Oxaloacetate. ATP + Pyruvate + HCO3- <=> ADP + Orthophosphate + Oxaloacetate (R00344, EC 6.4.1.1). Catalysed by pyruvate carboxylase subunit A: SD196_26965; pyruvate carboxylase subunit B: oadA (SD196_26960).

The pathway described above: Citrate cycle (TCA cycle) - Pseudomonas sp. W03
KEGG pathway pswo00020
Class: Metabolism > Carbohydrate metabolism

Modules complete in this genome
- Citrate cycle, first carbon oxidation, oxaloacetate => 2-oxoglutarate (M00010)
- Citrate cycle, second carbon oxidation, 2-oxoglutarate => oxaloacetate (M00011)
- Gluconeogenesis, oxaloacetate => fructose-6P (M00003)
- Citrate cycle (TCA cycle, Krebs cycle) (M00009)
- Pyruvate oxidation, pyruvate => acetyl-CoA (M00307)
- Methylcitrate cycle (M00982)
